1674146.69 (emmamglass/ProbioticsAndWomensHealth): Glycolysis / Gluconeogenesis
Organism: Borreliella mayonii
18 reactions and 19 genes.
The model file names no subsystems; reactions are grouped by the subsystem or pathway that their identifiers have in BiGG, VMH, KEGG or MetaCyc, so a group may be only a fragment of its pathway.
Gene identifiers with a prefix, such as bmay:A7X70_02785, appear to be sequence matches in KEGG and can belong to other species.

reaction | equation | compartment | EC | gene rule | PMID
rxn15363_c: Protein-N(pai)-phosphohistidine:sugar N(pai)-phosphotransferase | Protein N-pros-phosphohistidine + ALPHA-D-GLUCOSE <=> Protein histidine + 6-O-phosphonato-alpha-D-glucopyranose | cytosol | 2.7.1.69 | bmay:A7X70_02785 or bmay:A7X70_03250 or bmay:A7X70_00575 or bmay:A7X70_04380 | -
rxn06678_c: Protein-N(pai)-phosphohistidine:sugar N(pai)-phosphotransferase | Salicin + Protein N-pros-phosphohistidine <=> Salicin-6P + Protein histidine | cytosol | 2.7.1.69 | bmay:A7X70_02785 | -
rxn06860_c: Protein-N(pai)-phosphohistidine:sugar N(pai)-phosphotransferase | Ursin + Protein N-pros-phosphohistidine <=> Arbutin-6P + Protein histidine | cytosol | 2.7.1.69 | bmay:A7X70_02785 | -
rxn38359_c: ATP:alpha-D-glucose 6-phosphotransferase | ATP + ALPHA-D-GLUCOSE <=> ADP + H+ + 6-O-phosphonato-alpha-D-glucopyranose | cytosol | 2.7.1.1, 2.7.1.2 | cbe:Cbei_4565 or plw:D5F53_09795 | -
rxn38399_c: RXN-6182 | 6-O-phosphonato-alpha-D-glucopyranose <=> 6-O-phosphonato-beta-D-fructofuranose | cytosol | 5.3.1.9 | bmay:A7X70_03680 or bcw:Q7M_741 | -
rxn38004_c: 6-phosphofructokinase | ATP + 6-O-phosphonato-beta-D-fructofuranose <=> ADP + H+ + 1,6-di-O-phosphonato-beta-D-fructofuranose | cytosol | 2.7.1.11 | bmay:A7X70_03665 | -
rxn38097_c: 1,6-Diphosphofructose aldolase | 1,6-di-O-phosphonato-beta-D-fructofuranose <=> Glycerone-phosphate + Glyceraldehyde3-phosphate | cytosol | 4.1.2.13 | bmay:A7X70_02210 | -
rxn33035_c: Triosephosphate Isomerase | Glyceraldehyde3-phosphate <=> Glycerone-phosphate | cytosol | 5.3.1.1 | bmay:A7X70_00275 | -
rxn38113_c: 3-phosphoglyceraldehyde dehydrogenase | Glyceraldehyde3-phosphate + NAD + Phosphate <=> 1,3-Bisphospho-D-glycerate + NADH + H+ | cytosol | 1.2.1.12, 1.2.1.59 | bmay:A7X70_00285 | -
rxn38257_c: 3-PGK | ATP + 3-Phosphoglycerate <=> ADP + 1,3-Bisphospho-D-glycerate | cytosol | 2.7.2.3 | bmay:A7X70_00280 | -
rxn33404_c: Glucokinase | beta-D-Glucose + ATP <=> beta-D-Glucose 6-phosphate + ADP + H+ | cytosol | 2.7.1.1, 2.7.1.2 | cbe:Cbei_4565 or plw:D5F53_09795 | -
rxn34220_c: Glucose-6-Phosphate Isomerase | D-glucose-6-phosphate <=> beta-D-Glucose 6-phosphate | cytosol | 5.1.3.15, 5.3.1.9 | bmay:A7X70_03680 or bcw:Q7M_741 | -
rxn33486_c: Glucose-6-Phosphate Isomerase | beta-D-Glucose 6-phosphate <=> D-fructose-6-phosphate | cytosol | 5.3.1.9 | bmay:A7X70_03680 or bcw:Q7M_741 | -
rxn35234_c: 2-Phospho-D-glycerate 2,3-phosphomutase | 3-Phosphoglycerate <=> 2-Phospho-D-glycerate | cytosol | 5.4.2.1, 5.4.2.11, 5.4.2.12 | bmay:A7X70_03315 | -
rxn37953_c: 14-3-2-protein | 2-Phospho-D-glycerate <=> H2O + Phosphoenolpyruvate | cytosol | 4.2.1.11 | bmay:A7X70_01660 | -
rxn35242_c: ATP:pyruvate 2-O-phosphotransferase | ADP + Phosphoenolpyruvate + H+ <=> ATP + Pyruvate | cytosol | 2.7.1.40 | bmay:A7X70_01715 | -
rxn34240_c: (S)-Lactate:NAD+ oxidoreductase | L-Lactate + NAD <=> Pyruvate + NADH + H+ | cytosol | 1.1.1.27 | bmay:A7X70_00430 | -
rxn33867_c: Phosphoglucomutase | Glucose-1-phosphate <=> D-glucose-6-phosphate | cytosol | 5.4.2.2, 5.4.2.5 | bmay:A7X70_00025 or scou:SCORR_v1c07590 | -